One subsystem of akk_GCF_000020225.1 (Zhangjyfree/fast-mic-manuscript), a genome-scale metabolic model of an organism or community that the file does not name: 4 reactions and 4 genes.

reaction | equation | compartment | EC | gene rule | PMID
UDP-2,3-bis(3-hydroxytetradecanoyl)glucosamine:2,3-bis-(3-hydroxytetradecanoyl)-alpha-D-glucosaminyl-1-phosphate 2,3-bis(3-hydroxytetradecanoyl)-glucosaminyltransferase | UDP-2,3-bis(3-hydroxytetradecanoyl)glucosamine + Lipid X <=> UDP + Lipid A disaccharide | cytosol | 2.4.1.182 | NC_010655_1_2062 | -
ATP:2,3,2',3'-tetrakis(3-hydroxytetradecanoyl)-D-glucosaminyl-beta-D-1,6-glucosaminyl-alpha-phosphate 4-O'-phosphotransferase | ATP + Lipid A disaccharide => H+ + ADP + Lipid IV(A) | cytosol | 2.7.1.130 | NC_010655_1_580 | -
(R)-3-Hydroxytetradecanoly-[acyl-carrier-protein]:UDP-N-acetyl-glucosamine 3-O-(3-hydroxytetradecanoyl)transferase | UDP-N-acetylglucosamine + HMA => UDP-3-O-(beta-hydroxymyristoyl)-N-acetylglucosamine + ACP | cytosol | 2.3.1.129 | NC_010655_1_181 | -
UDP-3-O-[(3R)-3-hydroxymyristoyl]-N-acetylglucosamine amidohydrolase | H2O + UDP-3-O-(beta-hydroxymyristoyl)-N-acetylglucosamine <=> Acetate + UDP-3-O-(beta-hydroxymyristoyl)-D-glucosamine | cytosol | 3.5.1.108 | NC_010655_1_1928 | -

Genes: NC_010655_1_1928, NC_010655_1_2062, NC_010655_1_580, NC_010655_1_181

Subsystem: lipid IVA biosynthesis (H. pylori)